AGORA2 Cutibacterium acnes HL050PA3: Nucleotide salvage pathway
Organism: Cutibacterium acnes HL050PA3
4 reactions and 7 genes.

1. Adenine Phosphoribosyltransferase, EC 2.4.2.7, 2.4.2.8
   Adenine + 5-Phospho-alpha-D-ribose 1-diphosphate => AMP + Diphosphate  (cytosol)
   Genes: HMPREF9600_RS02140 or WP_002517735.1

2. Guanine Phosphoribosyltransferase, EC 2.4.2.22, 2.4.2.7, 2.4.2.8
   Guanine + 5-Phospho-alpha-D-ribose 1-diphosphate => GMP + Diphosphate  (cytosol)
   Genes: HMPREF9600_RS09460 or HMPREF9600_RS04695

3. Hypoxanthine Phosphoribosyltransferase (Hypoxanthine), EC 2.4.2.8
   Hypoxanthine + 5-Phospho-alpha-D-ribose 1-diphosphate => IMP + Diphosphate  (cytosol)
   Genes: HMPREF9600_RS09460

4. uracil phosphoribosyltransferase, EC 2.4.2.9
   5-Phospho-alpha-D-ribose 1-diphosphate + uracil => Diphosphate + UMP  (cytosol)
   Genes: (HMPREF9600_RS07255 or WP_002514629.1 or HMPREF9600_RS02985) and HMPREF9600_RS02985